Glutathione metabolism in Escherichia coli KTE229
Subsystem of AGORA2 Escherichia coli KTE229, a genome-scale metabolic model of Escherichia coli KTE229, version 2.01. It holds 12 reactions and 22 genes.

1. Alanyl Aminopeptidase (Cys-Gly), EC 3.4.11.1, 3.4.11.2, 3.4.11.23, 3.4.13.-, 3.4.13.18
   L-cysteinylglycine + Water -> L-cysteine + Glycine  (cytosol)
   Genes: (A17W_RS06045 or WP_001018194.1) or A17W_RS07675 or A17W_RS18160 or A17W_RS02395 or A17W_RS05585 or A17W_RS03125 or (A17W_RS17570 or WP_000133562.1) or (A17W_RS03125 or A17W_RS07265)

2. Gamma-Glutamylcysteine Synthetase, EC 6.3.2.2
   ATP + L-cysteine + L-glutamate -> ADP + gamma-L-Glutamyl-L-cysteine + proton + hydrogenphosphate  (cytosol)
   Genes: A17W_RS16460 or WP_000611804.1

3. Glutathione Synthetase, EC 6.3.2.3
   ATP + gamma-L-Glutamyl-L-cysteine + Glycine -> ADP + Reduced glutathione + proton + hydrogenphosphate  (cytosol)
   Genes: WP_000593260.1 or A17W_RS15140

4. Glutathione: 15-HPETE oxidoreductase
   15(S)-HPETE(1-) + 2 Reduced glutathione <-> Oxidized glutathione + Water + (15S)-15-Hydroxy-5,8,11-cis-13-trans-eicosatetraenoate  (cytosol)
   Genes: WP_001154199.1 or A17W_RS22105

5. glutathione disulfide reductase, EC 1.8.1.7
   2 Reduced glutathione + Nicotinamide adenine dinucleotide phosphate <-> Oxidized glutathione + proton + Nicotinamide adenine dinucleotide phosphate - reduced  (cytosol)
   Genes: A17W_RS11995

6. Glutathione Peroxidase, EC 1.11.1.9
   2 Reduced glutathione + Hydrogen peroxide -> Oxidized glutathione + 2 Water  (cytosol)
   Genes: (A17W_RS22105 or WP_001154199.1) or (A17W_RS22105 or WP_001154199.1)

7. Glutathione:poly(4-glutamyl-cysteinyl)glycine 4-glutamylcysteinyltransferase
   (gamma-Glutamylcysteine)n-glycine + Reduced glutathione <-> [Glu(-Cys)]n+1-Gly + Glycine  (cytosol)
   Genes: WP_000595129.1

8. 5-Oxoproline Amidohydrolase (ATP-Hydrolysing) (Ir), EC 3.5.2.9
   5-oxoprolinate + ATP + 2 Water -> ADP + L-glutamate + proton + hydrogenphosphate  (cytosol)
   Genes: WP_000105562.1 or A17W_RS15185

9. (5-Glutamyl)-peptide:amino-acid 5-glutamyltransferase, EC 2.3.2.2
   L-3-Cyanoalanine + L-glutamate + proton <-> gamma-Glutamyl-beta-cyanoalanine + Water  (cytosol)
   Genes: A17W_RS12295

10. (5-Glutamyl)-peptide:amino-acid 5-glutamyltransferase, EC 2.3.2.2
   L-3-Cyanoalanine + L-glutamate + 2 proton -> gamma-Glutamyl-3-aminopropiononitrile + Carbon dioxide + Water  (cytosol)
   Genes: A17W_RS12295

11. Gamma-glutamyltransferase, EC 2.3.2.2
   L-cysteinylglycine + L-glutamate -> Reduced glutathione + Water  (cytosol)
   Genes: A17W_RS12295

12. trypanothione:hydroperoxide oxidoreductase
   N1,N8-Bis(glutathionyl)spermidine + Hydroperoxide <-> Water + ROH + Trypanothione disulfide  (cytosol)
   Genes: WP_001068682.1

Genes: A17W_RS12295, A17W_RS06045, WP_001018194.1, A17W_RS07675, A17W_RS18160, A17W_RS02395, A17W_RS05585, A17W_RS03125, A17W_RS17570, WP_000133562.1, A17W_RS07265, A17W_RS16460, WP_000611804.1, WP_001154199.1, A17W_RS22105, A17W_RS11995, WP_000593260.1, A17W_RS15140, WP_000105562.1, A17W_RS15185, WP_000595129.1, WP_001068682.1